One subsystem of EMBL GEMs Pleurocapsa sp PCC 7327, a genome-scale metabolic model of Pleurocapsa sp PCC 7327: 6 reactions and 8 genes.
The model file names no subsystems; reactions are grouped by the subsystem or pathway that their identifiers have in BiGG, VMH, KEGG or MetaCyc, so a group may be only a fragment of its pathway.

- L-Alanine ⇌ D-Alanine in the cytosol. Alanine racemase (EC 5.1.1.1), encoded by WP_015142158.1.
- 2-Oxoglutarate + L-Alanine ⇌ L-Glutamate + Pyruvate in the cytosol. L-alanine transaminase (EC 2.6.1.2), encoded by WP_015142190.1.
- 2-Oxoglutarate + L-Aspartate ⇌ L-Glutamate + Oxaloacetate in the cytosol. Aspartate transaminase (EC 2.6.1.1), encoded by WP_015145303.1 or WP_015145624.1 or WP_041392190.1.
- 4-Phospho-L-aspartate + H+ + NADPH → L-Aspartate 4-semialdehyde + NADP+ + Phosphate in the cytosol. Aspartate semialdehyde dehydrogenase  irreversible (EC 1.2.1.11), encoded by WP_041392801.1.
- L-Asparagine + H2O → L-Aspartate + Ammonium in the cytosol. L-asparaginase (EC 3.5.1.38), encoded by WP_015145736.1.
- L-Aspartate → Fumarate + Ammonium in the cytosol. L-aspartase (EC 4.3.1.1), encoded by WP_015143892.1.

Subsystem: Alanine and Aspartate Metabolism